Path2Models BMID000000141047: Reactions with no subsystem (part 3 of 4)
Organism: Bifidobacterium bifidum (strain PRL2010)
584 reactions and 386 genes.

reaction | equation | compartment | EC | gene rule | PMID
MNXR7114_i: aldehyde:NADP+ oxidoreductase | H2O + aldehyde + NADP(+) <-> 2 H(+) + NADPH + fatty acid anion | intracellular | 1.2.1.4, 1.2.1.5 | MetaCyc_GHBC_1319_MONOMER | -
MNXR35946_i: Monocarboxylic acid amide amidohydrolase | H2O + monocarboxylic acid amide <-> H(+) + NH4(+) + fatty acid anion | intracellular | 3.5.1.4 | MetaCyc_GHBC_1625_MONOMER | -
MNXR6741_i: Acyl phosphate phosphohydrolase | H(+) + fatty acid anion + phosphate <-> acyl monophosphate + H2O | intracellular | 3.6.1.7 | MetaCyc_GHBC_274_MONOMER | -
MNXR14767_i: Cystathionine L-homocysteine-lyase (deaminating) | H2O + cystathionine <-> homocysteine zwitterion + NH4(+) + pyruvate | intracellular | 4.4.1.8 | BBPR_1226 or BBPR_1367 | -
MNXR21402_i | N-acetylmuramoyl-L-alanyl-D-isoglutaminyl-N-(β-D-asparatyl)-L-lysyl-D-alanine-diphosphoundecaprenyl-N-acetylglucosamine + NH4(+) <-> N-acetylmuramoyl-L-alanyl-D-isoglutaminyl-N-(β-D-asparaginyl)-L-lysyl-D-alanine-diphosphoundecaprenyl-N-acetylglucosamine + H2O | intracellular | - | - | -
MNXR62355_i | H(+) + a peptidoglycan dimer (tetrapeptide) + Undecaprenyl diphosphate <-> 2 N-acetylmuramoyl-L-alanyl-D-isoglutaminyl-N-(β-D-asparaginyl)-L-lysyl-D-alanine-diphosphoundecaprenyl-N-acetylglucosamine | intracellular | 2.4.1.129 | MetaCyc_GHBC_97_MONOMER or MetaCyc_GHBC_388_MONOMER or MetaCyc_GHBC_529_MONOMER or MetaCyc_GHBC_1691_MONOMER | -
MNXR21404_i | H(+) + N-acetylmuramoyl-L-alanyl-D-glutamyl-L-lysyl-D-alanine-diphosphoundecaprenyl-N-acetylglucosamine + NH4(+) <-> H(+) + N-acetylmuramoyl-L-alanyl-D-isoglutaminyl-L-lysyl-D-alanyl-diphosphoundecaprenyl-N-acetylglucosamine + H2O | intracellular | - | - | -
MNXR21403_i | H(+) + N-acetylmuramoyl-L-alanyl-D-isoglutaminyl-N-(β-D-asparatyl)-L-lysyl-D-alanine-diphosphoundecaprenyl-N-acetylglucosamine + ADP + phosphate <-> N-acetylmuramoyl-L-alanyl-D-isoglutaminyl-L-lysyl-D-alanyl-diphosphoundecaprenyl-N-acetylglucosamine + ATP + D-aspartate(1-) | intracellular | 6.3.1.12 | - | -
MNXR24226_i | H(+) + NH4(+) <-> NH4(+) | intracellular | - | - | -
MNXR62931_i | H(+) + 2-iminoacetate + H2O <-> NH4(+) + glyoxylate | intracellular | 1.4.3.19 | - | -
MNXR64074_i | H(+) + a cis,cis-delta21,39-3-oxo-C58:2-[acp] + NADPH <-> a cis,cis-delta21,39-3-hydroxyC58:2-[acp] + NADP(+) | intracellular | 1.1.1.100 | MetaCyc_GHBC_224_MONOMER | -
MNXR63288_i | 2 H(+) + NADPH + (S)-malate <-> D,L-malic semialdehyde + H2O + NADP(+) | intracellular | 1.2.1.5 | MetaCyc_GHBC_1319_MONOMER | -
MNXR655_i | H2O + NADP(+) + indole-3-acetaldehyde <-> 2 H(+) + indole-3-acetate + NADPH | intracellular | 1.2.1.5 | MetaCyc_GHBC_1319_MONOMER | -
MNXR21002_i | H(+) + methanol + indole-3-acetate <-> methyl indole-3-acetate + H2O | intracellular | 3.1.1.1 | MetaCyc_GHBC_1139_MONOMER or MetaCyc_GHBC_1759_MONOMER | -
MNXR64085_i | H(+) + a cis,cis-delta11,29-3-oxo-C48:2-[acp] + NADPH <-> a cis,cis-delta11,29-3-hydroxy C48:2-[acp] + NADP(+) | intracellular | 1.1.1.100 | MetaCyc_GHBC_224_MONOMER | -
MNXR9994_i | H(+) + 3alpha,12alpha-dihydroxy-7-oxo-5beta-cholanate + NADPH <-> 7-epicholate + NADP(+) | intracellular | 1.1.1.201 | - | -
MNXR6898_i: 12beta-hydroxysteroid:NADP+ 12-oxidoreductase | H(+) + 3alpha,7alpha-dihydroxy-12-oxo-5beta-cholanate + NADPH <-> 3alpha,7alpha,12beta-trihydroxy-5beta-cholanate + NADP(+) | intracellular | 1.1.1.238 | - | -
MNXR7463_i: Hg:NADP+ oxidoreductase | H(+) + mercury(0) + NADP(+) <-> Hg(2+) + NADPH | intracellular | 1.16.1.1 | MetaCyc_GHBC_1460_MONOMER | -
MNXR20754_i | H(+) + phenylmercury acetate <-> Hg(2+) + benzene + acetate | intracellular | 4.99.1.2 | - | -
MNXR62701_i | H(+) + NADPH + selenodiglutathione(2-) <-> H(+) + NADP(+) + glutathione + glutathioselenol(1-) | intracellular | - | - | -
MNXR62703_i | H(+) + NADPH + glutathioselenol(1-) <-> NADP(+) + glutathione + hydrogen selenide | intracellular | - | - | -
MNXR62674_i | 3 H(+) + selenous acid + AMP + glutathione disulfide(2-) <-> 2 H(+) + adenosine 5'-phosphoselenate + 2 glutathione | intracellular | 1.8.4.9 | - | -
RXN0-7021 | 2-dehydro-L-idonate + NADPH + H(+) <-> L-idonate + NADP(+) | intracellular | - | MetaCyc_GHBC_524_MONOMER | -
RXN0-7020 | 2,5-didehydro-D-gluconate + NADPH + H(+) <-> 2-dehydro-L-idonate + NADP(+) | intracellular | - | MetaCyc_GHBC_371_MONOMER | -
MNXR10005_i: 5-dehydro-D-gluconate:NADP+ 2-oxidoreductase | H(+) + NADPH + 2,5-didehydro-D-gluconate <-> NADP(+) + 5-dehydro-D-gluconate | intracellular | 1.1.1.-, 1.1.1.215 | MetaCyc_GHBC_524_MONOMER | -
MNXR7442_i: protein-dithiol:NADP+ oxidoreductase | H(+) + [protein]-disulfide + NADPH <-> [protein]-dithiol + NADP(+) | intracellular | 1.8.1.8 | MetaCyc_GHBC_377_MONOMER | -
MNXR8605_i: S-(hydroxymethyl)glutathione:NADP+ oxidoreductase | H(+) + NADPH + S-formylglutathionate(1-) <-> S-(hydroxymethyl)glutathione(1-) + NADP(+) | intracellular | 1.1.1.284 | MetaCyc_GHBC_911_MONOMER | -
MNXR20270_i | H(+) + D-xylono-1,5-lactone + NADPH <-> alpha-D-xylose + NADP(+) | intracellular | 1.1.1.179 | MetaCyc_GHBC_1421_MONOMER | -
MNXR20965_i | H(+) + a 3-oxo-cis-Δ7-tetradecenoyl-[acp] + NADPH <-> a 3R-hydroxy cis Δ7-tetradecenoyl-[acp] + NADP(+) | intracellular | 1.1.1.100 | MetaCyc_GHBC_224_MONOMER | -
MNXR20966_i | a 3R-hydroxy cis Δ7-tetradecenoyl-[acp] <-> a trans-Δ3-cis-Δ7-tetradecenoyl-[acp] + H2O | intracellular | 4.2.1.59 | - | -
MNXR23892_i | H(+) + a 3-oxo-cis-vaccenoyl-[acp] + NADPH <-> a (R)-3-hydroxy-cis-vaccenoyl-[acp] + NADP(+) | intracellular | 1.1.1.100 | - | -
MNXR23893_i | a (R)-3-hydroxy-cis-vaccenoyl-[acp] <-> a cis-vaccen-2-enoyl-[acp] + H2O | intracellular | 4.2.1.59 | - | -
MNXR64031_i | H(+) + a cis,cis-delta13,25-3-oxo-C44:2-[acp] + NADPH <-> a cis,cis-delta13,25-3-hydroxyC44:2-[acp] + NADP(+) | intracellular | 1.1.1.100 | MetaCyc_GHBC_224_MONOMER | -
MNXR64012_i | H(+) + a cis-delta19-3-oxo-C38:1-[acp] + NADPH <-> a cis-delta19-3-hydroxyC38:1-[acp] + NADP(+) | intracellular | 1.1.1.100 | - | -
MNXR64043_i | H(+) + a cis-delta21-3-oxo-C40:1-[acp] + NADPH <-> a cis-delta21-3-hydroxyC40:1-[acp] + NADP(+) | intracellular | 1.1.1.100 | - | -
MNXR64021_i | H(+) + a cis-delta11-3-oxo-C30:1-[acp] + NADPH <-> a cis-delta11-3-hydroxyC30:1-[acp] + NADP(+) | intracellular | 1.1.1.100 | - | -
MNXR64035_i | H(+) + a cis-delta9-3-oxo-C28:1-[acp] + NADPH <-> a cis-delta9-3-hydroxyC28:1-[acp] + NADP(+) | intracellular | 1.1.1.100 | - | -
MNXR64079_i | H(+) + a cis,cis-delta17,29-3-oxo-C48:2-[acp] + NADPH <-> a cis,cis-delta17,29-3-hydroxyC48:2-[acp] + NADP(+) | intracellular | 1.1.1.100 | MetaCyc_GHBC_224_MONOMER | -
MNXR19616_i | H(+) + NADPH + a 3-oxoacyl-[acp] <-> NADP(+) + a (3R)-3-hydroxyacyl-[acyl-carrier protein] | intracellular | 1.1.1.100 | MetaCyc_GHBC_224_MONOMER or MetaCyc_GHBC_1587_MONOMER | -
MNXR19611_i | H2O + a trans-2-enoyl-[acyl-carrier protein] <-> a (3R)-3-hydroxyacyl-[acyl-carrier protein] | intracellular | 4.2.1.59 | MetaCyc_GHBC_1587_MONOMER | -
MNXR1609_i: 2-dehydro-D-gluconate:NADP+ 2-oxidoreductase | H(+) + NADPH + 2,5-didehydro-D-gluconate <-> NADP(+) + 2-dehydro-D-gluconate | intracellular | 1.1.1.274 | MetaCyc_GHBC_371_MONOMER or MetaCyc_GHBC_500_MONOMER or MetaCyc_GHBC_929_MONOMER or MetaCyc_GHBC_930_MONOMER or MetaCyc_GHBC_1570_MONOMER | -
MNXR62989_i | H(+) + NADPH + 3-oxo-docosapentaenoyl-CoA <-> NADP(+) + 3-hydroxy-docosapentaenoyl-CoA | intracellular | 1.1.1.100 | MetaCyc_GHBC_224_MONOMER | -
MNXR21506_i | H(+) + a 3-oxo-glutaryl-[acp] methyl ester + NADPH <-> a 3R-hydroxyglutaryl-[acp] methyl ester + NADP(+) | intracellular | 1.1.1.100 | MetaCyc_GHBC_224_MONOMER | -
MNXR23862_i | H(+) + NADPH + a crotonyl-[acp] <-> NADP(+) + a butyryl-[acp] | intracellular | 1.3.1.39 | MetaCyc_GHBC_1587_MONOMER | -
MNXR63775_i | H2O + a stearoyl-[acp] <-> H(+) + stearate + holo-[acyl-carrier protein] | intracellular | 3.1.2.14 | - | -
MNXR38007_i | 1-palmitoyl-sn-glycerol 3-phosphate + a palmitoyl-[acp] <-> dipalmitoyl phosphatidate + holo-[acyl-carrier protein] | intracellular | 2.3.1.51 | MetaCyc_GHBC_252_MONOMER or MetaCyc_GHBC_1217_MONOMER | -
RXN3O-5304 | a stearoyl-[acp] + CoA <-> stearoyl-CoA(4-) + holo-[acyl-carrier protein] | intracellular | - | MetaCyc_GHBC_1587_MONOMER | -
MNXR30684_i: (R)-Propane-1,2-diol:NAD+ oxidoreductase | H(+) + NADH(2-) + (R)-lactaldehyde <-> NAD(+) + (R)-propane-1,2-diol | intracellular | 1.1.1.21, 1.1.1.77 | MetaCyc_GHBC_1400_MONOMER | -
MNXR23091_i | 2 H2O + L-1-piperideine-6-carboxylate + NAD(+) <-> H(+) + NADH(2-) + L-2-aminoadipate | intracellular | 1.2.1.- | MetaCyc_GHBC_1319_MONOMER | -
MNXR22345_i | H(+) + NADH(2-) + 3-[(3aS,4S,5R,7aS)-5-hydroxy-7a-methyl-1-oxo-octahydro-1H-inden-4-yl]-3-oxopropanoyl-CoA <-> NAD(+) + 3-[(3aS,4S,5R,7aS)-5-hydroxy-7a-methyl-1-oxo-octahydro-1H-inden-4-yl]-3-hydroxypropanoyl-CoA | intracellular | 1.1.1.35 | - | -
MNXR22344_i | H2O + (2E)-3-[(3aS,4S,5R,7aS)-5-hydroxy-7a-methyl-1-oxo-octahydro-1H-inden-4-yl]prop-2-enoyl-CoA <-> 3-[(3aS,4S,5R,7aS)-5-hydroxy-7a-methyl-1-oxo-octahydro-1H-inden-4-yl]-3-hydroxypropanoyl-CoA | intracellular | 4.2.1.- | - | -
MNXR22800_i | 2 a biotinylated [BCCP monomer] <-> a biotinylated [BCCP dimer] | intracellular | - | - | -
MNXR8812_i: acetyl-CoA:phosphinothricin N-acetyltransferase | H(+) + CoA + N-acetylphosphinatothricinate(2-) <-> acetyl-CoA(4-) + phosphinothricin(1-) | intracellular | 2.3.1.183 | MetaCyc_GHBC_677_MONOMER | -
MNXR61851_i | CoA + acetoacetyl-CoA <-> 2 acetyl-CoA(4-) | intracellular | 2.3.1.9 | - | -
MNXR22346_i | H2O + 3-[(3aS,4S,5R,7aS)-5-hydroxy-7a-methyl-1-oxo-octahydro-1H-inden-4-yl]-3-oxopropanoyl-CoA <-> H(+) + 3-[(3aS,4S,5R,7aS)-5-hydroxy-7a-methyl-1-oxo-octahydro-1H-indene-4-carboxylate + acetyl-CoA(4-) | intracellular | 3.1.2.- | - | -
MNXR18591_i: R09093 | (6R)-5,10-methylenetetrahydrofolate + H2O <-> formaldehyde + (6S)-5,6,7,8-tetrahydrofolate | intracellular | - | - | -
MNXR62026_i | (6S)-5,6,7,8-tetrahydrofolate + N-formylmethionyl-tRNA(fMet) <-> 10-formyltetrahydrofolate(2-) + L-methionyl-tRNA(fMet) | intracellular | 2.1.2.9 | MetaCyc_GHBC_604_MONOMER | -
MNXR444_i | H2O + cis-aconitate(3-) <-> D-threo-isocitrate(3-) | intracellular | 4.2.1.3 | MetaCyc_GHBC_597_MONOMER | -
RXN-14047 | citrate <-> D-threo-isocitrate(3-) | intracellular | - | MetaCyc_GHBC_597_MONOMER | -
MNXR36856_i | ATP + DNA <-> ADP + a double stranded DNA with 5'-terminal phosphate + phosphate | intracellular | 3.1.21.3 | MetaCyc_GHBC_111_MONOMER or MetaCyc_GHBC_171_MONOMER or MetaCyc_GHBC_1110_MONOMER | -
MNXR61646_i | H2O + DNA <-> a double stranded DNA with 5'-terminal phosphate | intracellular | 3.1.21.4, 3.1.21.5 | MetaCyc_GHBC_16_MONOMER | -
MNXR61647_i | H2O + DNA <-> a 5'-phospho terminated DNA + a 3'-hydroxy terminated DNA | intracellular | 3.1.21.7 | MetaCyc_GHBC_1173_MONOMER | -
MNXR63900_i | L-glutamine residue + sn-glycerol 3-phosphate(2-) <-> an ubiquinol + glycerone phosphate | intracellular | 1.1.5.3 | - | -
MNXR61961_i | beta-D-glucose + L-glutamine residue <-> an ubiquinol + D-glucono-1,5-lactone | intracellular | 1.1.5.2 | - | -
MNXR63948_i | (S)-dihydroorotate + L-glutamine residue <-> an ubiquinol + orotate | intracellular | 1.3.5.2, 1.3.99.11 | MetaCyc_GHBC_390_MONOMER | -
MNXR64189_i | succinate(2-) + L-glutamine residue <-> an ubiquinol + fumarate(2-) | intracellular | 1.3.5.1 | MetaCyc_GHBC_1172_MONOMER | -
MNXR22505_i | L-canavanine + fumarate(2-) <-> canavaninosuccinate | intracellular | 4.3.2.1 | MetaCyc_GHBC_1109_MONOMER | -
MNXR52112_i | succinate(2-) + a menaquinone <-> a menaquinol + fumarate(2-) | intracellular | 1.3.5.4 | MetaCyc_GHBC_1172_MONOMER | -
MNXR63934_i | protoporphyrinogen(2-) + 3 a menaquinone <-> 3 a menaquinol + Protoporphyrin | intracellular | 1.3.5.3 | - | -
MNXR62014_i | H(+) + 3-phosphatidyl-1'-(3'-O-L-lysyl)glycerol + MNXM95609 <-> sn-glycerol 3-phosphate(2-) + L-lysyl-tRNA(Lys) | intracellular | 2.3.2.3 | MetaCyc_GHBC_1270_MONOMER | -
MNXR62064_i | an MDO-6-(glycerophospho)-D-glucose + 1,2-diacyl-sn-glycerol <-> an MDO-O-glucose + sn-glycerol 3-phosphate(2-) | intracellular | 2.7.8.20 | MetaCyc_GHBC_1268_MONOMER | -
MNXR20623_i | an MDO-6-(glycerophospho)-D-glucose + an MDO-O-glucose <-> an MDO-6-(glycerophospho)-D-glucose + an MDO-O-glucose | intracellular | 2.7.8.21 | MetaCyc_GHBC_1268_MONOMER | -
MNXR63856_i | sn-glycerol 1-phosphate(2-) + a diacylglycerol prolipoprotein <-> a prolipoprotein + sn-glycerol 3-phosphate(2-) | intracellular | - | MetaCyc_GHBC_959_MONOMER | -
MNXR61799_i | a prolipoprotein + H2O <-> a cleaved lipoprotein signal peptide + lipoprotein | intracellular | 3.4.23.36 | MetaCyc_GHBC_474_MONOMER | -
MNXR23773_i | H(+) + menaquinol-10 + S-adenosyl-L-homocysteine <-> S-adenosyl-L-methionine + demethylmenaquinol-10 | intracellular | 2.1.1.163 | - | -
MNXR49698_i | S-adenosyl-L-homocysteine + a methylated methyl acceptor <-> S-adenosyl-L-methionine + a demethylated methyl acceptor | intracellular | 2.1.1.- | - | -
MNXR441_i: S-adenosyl-L-methionine:(E)-prop-1-ene-1,2,3-tricarboxylate 2'-O-methyltransferase | trans-aconitate(3-) + S-adenosyl-L-methionine <-> S-adenosyl-L-homocysteine + (2E)-3-(methoxycarbonyl)pent-2-enedioate(2-) | intracellular | 2.1.1.144 | MetaCyc_GHBC_303_MONOMER or MetaCyc_GHBC_922_MONOMER | -
MNXR24845_i | S-adenosyl-L-homocysteine + N7-methylguanine46 in tRNA <-> guanine46 in tRNA + S-adenosyl-L-methionine | intracellular | 2.1.1.33 | MetaCyc_GHBC_1405_MONOMER | -
MNXR61742_i | protein polypeptide chain <-> a peptide | intracellular | 3.4.11.15, 3.4.11.20, 3.4.11.21, 3.4.11.3, 3.4.11.6, 3.4.18.1, 3.4.21.-, 3.4.21.1, 3.4.21.10, 3.4.21.100, 3.4.21.102, 3.4.21.103, 3.4.21.106, 3.4.21.107, 3.4.21.108, 3.4.21.109, 3.4.21.112, 3.4.21.117, 3.4.21.118, 3.4.21.12, 3.4.21.19, 3.4.21.2, 3.4.21.20, 3.4.21.25, 3.4.21.26, 3.4.21.3, 3.4.21.34, 3.4.21.35, 3.4.21.36, 3.4.21.37, 3.4.21.39, 3.4.21.4, 3.4.21.48, 3.4.21.49, 3.4.21.50, 3.4.21.53, 3.4.21.57, 3.4.21.59, 3.4.21.61, 3.4.21.62, 3.4.21.63, 3.4.21.64, 3.4.21.65, 3.4.21.66, 3.4.21.67, 3.4.21.70, 3.4.21.71, 3.4.21.76, 3.4.21.78, 3.4.21.79, 3.4.21.80, 3.4.21.81, 3.4.21.82, 3.4.21.90, 3.4.21.91, 3.4.21.92, 3.4.21.93, 3.4.21.94, 3.4.21.96, 3.4.21.97, 3.4.21.99, 3.4.22.1, 3.4.22.10, 3.4.22.15, 3.4.22.16, 3.4.22.2, 3.4.22.25, 3.4.22.27, 3.4.22.3, 3.4.22.30, 3.4.22.31, 3.4.22.32, 3.4.22.33, 3.4.22.34, 3.4.22.35, 3.4.22.37, 3.4.22.38, 3.4.22.39, 3.4.22.41, 3.4.22.42, 3.4.22.43, 3.4.22.44, 3.4.22.46, 3.4.22.47, 3.4.22.48, 3.4.22.50, 3.4.22.51, 3.4.22.52, 3.4.22.6, 3.4.22.67, 3.4.22.7, 3.4.22.8, 3.4.23.1, 3.4.23.12, 3.4.23.16, 3.4.23.18, 3.4.23.19, 3.4.23.2, 3.4.23.20, 3.4.23.21, 3.4.23.22, 3.4.23.23, 3.4.23.24, 3.4.23.25, 3.4.23.26, 3.4.23.28, 3.4.23.29, 3.4.23.3, 3.4.23.30, 3.4.23.31, 3.4.23.32, 3.4.23.34, 3.4.23.40, 3.4.23.41, 3.4.23.42, 3.4.23.44, 3.4.23.47, 3.4.23.49, 3.4.23.5, 3.4.24.1, 3.4.24.11, 3.4.24.12, 3.4.24.15, 3.4.24.17, 3.4.24.18, 3.4.24.20, 3.4.24.21, 3.4.24.22, 3.4.24.23, 3.4.24.24, 3.4.24.25, 3.4.24.26, 3.4.24.27, 3.4.24.28, 3.4.24.29, 3.4.24.30, 3.4.24.31, 3.4.24.33, 3.4.24.34, 3.4.24.35, 3.4.24.36, 3.4.24.37, 3.4.24.38, 3.4.24.39, 3.4.24.40, 3.4.24.41, 3.4.24.42, 3.4.24.43, 3.4.24.44, 3.4.24.45, 3.4.24.46, 3.4.24.47, 3.4.24.48, 3.4.24.49, 3.4.24.50, 3.4.24.51, 3.4.24.52, 3.4.24.53, 3.4.24.54, 3.4.24.6, 3.4.24.60, 3.4.24.61, 3.4.24.62, 3.4.24.63, 3.4.24.65, 3.4.24.66, 3.4.24.67, 3.4.24.69, 3.4.24.72, 3.4.24.73, 3.4.24.74, 3.4.24.78, 3.4.24.81, 3.4.24.83, 3.4.24.85, 3.4.25.1, 5.3.4.1 | MetaCyc_GHBC_122_MONOMER or MetaCyc_GHBC_1334_MONOMER or MetaCyc_GHBC_458_MONOMER or MetaCyc_GHBC_119_MONOMER or MetaCyc_GHBC_1688_MONOMER or MetaCyc_GHBC_1185_MONOMER or MetaCyc_GHBC_1186_MONOMER | -
MNXR61739_i | H2O + a peptide <-> an L-amino acid + a peptide | intracellular | 3.4.11.1, 3.4.11.14, 3.4.11.16, 3.4.11.9, 3.4.16.5, 3.4.17.1, 3.4.17.18, 3.4.17.19 | MetaCyc_GHBC_551_MONOMER | -
MNXR36923_i | L-histidine zwitterion + an L-amino acid <-> a dipetide with histidine at the C terminal position + H2O | intracellular | 3.4.13.20 | MetaCyc_GHBC_663_MONOMER | -
MNXR61757_i | H2O + polypeptide <-> a peptide + dipeptide | intracellular | 3.4.14.5 | MetaCyc_GHBC_102_MONOMER | -
MNXR61806_i | H2O + peptidoglycan <-> N-acetylmuramate + a peptide | intracellular | 3.4.24.32, 3.5.1.28 | MetaCyc_GHBC_1428_MONOMER | -
MNXR61783_i | oligopeptide <-> a peptide | intracellular | 3.4.21.83, 3.4.24.16, 3.4.24.70 | MetaCyc_GHBC_384_MONOMER | -
MNXR61786_i | H2O + a peptide with a leader sequence <-> a leader sequence + a peptide | intracellular | 3.4.21.89 | MetaCyc_GHBC_363_MONOMER | -
MNXR61747_i | L-proline + a peptide <-> a L-prolyl peptide + H2O | intracellular | 3.4.11.5 | MetaCyc_GHBC_1163_MONOMER | -
MNXR61809_i | H2O + a O-sialoglycoprotein <-> a peptide | intracellular | 3.4.24.57 | MetaCyc_GHBC_1040_MONOMER or MetaCyc_GHBC_1042_MONOMER | -
MNXR61767_i | H2O + a 5-oxoprolyl-peptide <-> a peptide + 5-oxo-L-prolinate | intracellular | 3.4.19.3, 3.4.19.6 | MetaCyc_GHBC_1375_MONOMER or MetaCyc_GHBC_1564_MONOMER | -
MNXR9881_i | 2 H2O + CTP(3-) <-> H(+) + 2 H(+) + CMP + 2 phosphate | intracellular | 3.6.1.5 | - | -
MNXR15065_i: R02508 | H(+) + succinate(2-) + cystathionine <-> L-cysteine zwitterion + O-succinyl-L-homoserinate(1-) | intracellular | 2.5.1.48 | BBPR_1343 | -
MNXR24160_i | L-cysteine zwitterion + an L-cysteine desulfurase <-> L-alanine zwitterion + an [L-cysteine desulfurase]-S-sulfanyl-L-cysteine | intracellular | 2.8.1.7 | MetaCyc_GHBC_579_MONOMER or MetaCyc_GHBC_783_MONOMER | -
MNXR49618_i | an L-cysteine desulfurase + S-sulfanyl-[acceptor] <-> an [L-cysteine desulfurase]-S-sulfanyl-L-cysteine + a sulfur acceptor | intracellular | - | MetaCyc_GHBC_579_MONOMER or MetaCyc_GHBC_783_MONOMER | -
MNXR22265_i | AMP + an L-cysteine desulfurase + a thiocarboxy-adenylated-[ThiS-Protein] <-> an [L-cysteine desulfurase]-S-sulfanyl-L-cysteine + a carboxy-adenylated-[ThiS sulfur-carrier protein] | intracellular | - | - | -
MNXR24016_i | a ThiI sulfur-carrier protein + AMP + a thiocarboxy-adenylated-[ThiS-Protein] <-> a [ThiI sulfur-carrier protein]-S-sulfanylcysteine + a carboxy-adenylated-[ThiS sulfur-carrier protein] | intracellular | - | - | -
MNXR49832_i | L-cysteine zwitterion + a [ThiI sulfur-carrier protein]-L-cysteine <-> a [ThiI sulfur-carrier protein]-S-sulfanylcysteine + L-alanine zwitterion | intracellular | 2.8.1.7 | MetaCyc_GHBC_579_MONOMER or MetaCyc_GHBC_783_MONOMER | -
MNXR62633_i | H(+) + L-cysteine zwitterion + a sulfur acceptor <-> L-alanine zwitterion + S-sulfanyl-[acceptor] | intracellular | 2.8.1.7 | MetaCyc_GHBC_579_MONOMER or MetaCyc_GHBC_783_MONOMER | -
MNXR21031_i | (5-hydroxyindol-3-yl)acetaldehyde + L-cysteine zwitterion <-> 5-hydroxyindole thiazolidine carboxylate + H2O | intracellular | - | - | -
MNXR61980_i | CoA + O-succinyl-L-homoserinate(1-) <-> L-homoserine zwitterion + succinyl-CoA | intracellular | 2.3.1.46 | MetaCyc_GHBC_1603_MONOMER | -
MNXR64196_i | H2O + (S)-2,3,4,5-tetrahydrodipicolinate(2-) + succinyl-CoA <-> CoA + L-2-succinylamino-6-oxoheptanedioate(3-) | intracellular | 2.3.1.117 | MetaCyc_GHBC_477_MONOMER | -
MNXR64187_i | ADP + phosphate + succinyl-CoA <-> CoA + succinate(2-) + ATP | intracellular | 6.2.1.5 | MetaCyc_GHBC_968_MONOMER or MetaCyc_GHBC_969_MONOMER | -
MNXR7342_i: Formyl-L-methionyl peptide amidohydrolase | H2O + formyl-L-methionyl peptide <-> H(+) + formate + methionyl peptide | intracellular | 3.5.1.88 | MetaCyc_GHBC_426_MONOMER or MetaCyc_GHBC_1031_MONOMER or MetaCyc_GHBC_1140_MONOMER | -
MNXR37108_i | a tetrahydrofolate-glutamate + ATP + L-glutamate <-> a tetrahydrofolate-glutamate + ADP + phosphate | intracellular | 6.3.2.17 | MetaCyc_GHBC_553_MONOMER | -
MNXR37935_i | a 5,10-methylene-tetrahydrofolate + ATP + L-glutamate <-> a 5,10-methylene-tetrahydrofolate + ADP + phosphate | intracellular | 6.3.2.17 | MetaCyc_GHBC_553_MONOMER | -
MNXR23192_i | H(+) + HSO(3)(-) <-> HSO(3)(-) | intracellular | - | - | -
MNXR30608_i: citrate hydroxymutase | isocitrate(3-) <-> citrate | intracellular | 4.2.1.3 | BBPR_0620 | -
MNXR6217_i: 3-isopropylmalate dehydratase | (2S)-2-isopropylmalate(2-) <-> (2R,3S)-3-isopropylmalate(2-) | intracellular | 4.2.1.33 | BBPR_0210 or BBPR_0211 or MetaCyc_GHBC_203_MONOMER or MetaCyc_GHBC_204_MONOMER | -
MNXR36807_i | 1-ammonio-1-deoxy-scyllo-inositol + 2-oxoglutaramate <-> L-glutamine zwitterion + 2D-2,3,5/4,6-pentahydroxycyclohexanone | intracellular | 2.6.1.50 | - | -
MNXR20567_i | H(+) + N-acetyl-D-glucosamine 6-phosphate + ADP <-> N-acetyl-beta-D-glucosamine + ATP | intracellular | 2.7.1.59 | - | -
MNXR63890_i | N-acetyl-beta-D-glucosamine + 1,6-anhydro-N-acetyl-beta-muramate <-> N-acetyl-β-D-glucosamine(anhydrous)-N-acetylmuramate + H2O | intracellular | 3.2.1.52 | MetaCyc_GHBC_26_MONOMER or MetaCyc_GHBC_256_MONOMER or MetaCyc_GHBC_667_MONOMER or MetaCyc_GHBC_977_MONOMER or MetaCyc_GHBC_1385_MONOMER or MetaCyc_GHBC_1477_MONOMER | -
MNXR24228_i | GlcNAc-1,6-anhMurNAc-L-Ala-γ-D-Glu-DAP-D-Ala + H2O <-> N-acetyl-β-D-glucosamine(anhydrous)-N-acetylmuramate + L-alanyl-gamma-D-glutamyl-meso-diaminopimelate-D-alanine | intracellular | 3.5.1.28 | MetaCyc_GHBC_1428_MONOMER | -
MNXR21150_i | CoA + VC0771-MONOMER <-> CPLX-7944 + adenosine 3',5'-bisphosphate | intracellular | - | MetaCyc_GHBC_166_MONOMER | -
MNXR20334_i | CoA + an apo aryl-carrier protein + APO-ENTB <-> ENTB-CPLX + a holo aryl-carrier protein + adenosine 3',5'-bisphosphate | intracellular | - | MetaCyc_GHBC_166_MONOMER | -
MNXR62226_i | glycolaldehyde + 2-amino-6-(hydroxymethyl)-7,8-dihydropteridin-4-ol <-> 7,8-dihydromonapterin | intracellular | 4.1.2.25 | MetaCyc_GHBC_1388_MONOMER | -
MNXR2316_i | (6R)-5,10-methenyltetrahydrofolate + ADP + phosphate <-> (6S)-5-formyltetrahydrofolate(2-) + ATP | intracellular | 6.3.3.2 | MetaCyc_GHBC_1537_MONOMER | -
RXN-14006 | S-methyl-5-thio-D-ribulose 1-phosphate(2-) <-> 1-methylthio-xylulose 5-phosphate: C6H11O7PS | intracellular | - | - | -
MNXR37040_i: beta-Lactamhydrolase | beta-lactam + H2O <-> a substituted β-amino acid | intracellular | 3.5.2.6 | MetaCyc_GHBC_1532_MONOMER | -
MNXR49579_i | H2O + xyloglucan <-> a xyloglucan cellotetraose | intracellular | 3.2.1.- | - | -
MNXR61727_i | H2O + a (1→4)-β-D-xylan <-> xylotetraose | intracellular | 3.2.1.8 | MetaCyc_GHBC_132_MONOMER or MetaCyc_GHBC_1370_MONOMER | -
MNXR61705_i | H2O + xylotetraose <-> beta-D-xylose | intracellular | 3.2.1.37 | - | -
MNXR63669_i | limit dextrin <-> a limit dextrin with short branches | intracellular | 2.4.1.25 | MetaCyc_GHBC_1518_MONOMER | -
MNXR19762_i | beta-D-glucose + a debranched limit dextrin <-> a limit dextrin with short branches + H2O | intracellular | 3.2.1.33 | - | -
MNXR21524_i | stachyose + H2O <-> alpha-D-galactose + raffinose | intracellular | 3.2.1.22 | MetaCyc_GHBC_1254_MONOMER or MetaCyc_GHBC_1762_MONOMER | -
MNXR20123_i | H2O + beta-melibiose <-> beta-D-glucose + alpha-D-galactose | intracellular | 3.2.1.22 | MetaCyc_GHBC_1254_MONOMER or MetaCyc_GHBC_1762_MONOMER | -
MNXR39730_i | beta-D-glucose + alpha-maltotetraose <-> alpha-maltotriose + beta-maltose | intracellular | 2.4.1.25 | MetaCyc_GHBC_1518_MONOMER | -
MNXR62566_i | linear maltodextrin + alpha-D-glucose <-> linear maltodextrin + beta-maltose | intracellular | 2.4.1.25 | MetaCyc_GHBC_1518_MONOMER | -
MNXR63227_i | H2O + glycogen <-> linear maltodextrin | intracellular | 3.2.1.68 | MetaCyc_GHBC_724_MONOMER or MetaCyc_GHBC_1513_MONOMER or MetaCyc_GHBC_1514_MONOMER | -
MNXR59286_i: 1,4-alpha-D-Glucan:orthophosphate alpha-D-glucosyltransferase | linear maltodextrin + phosphate <-> linear maltodextrin + alpha-D-glucose 1-phosphate(2-) | intracellular | 2.4.1.1 | MetaCyc_GHBC_86_MONOMER | -
MNXR37313_i | beta-D-glucose 1-phosphate(2-) <-> alpha-D-glucose 1-phosphate(2-) | intracellular | - | - | -
MNXR33042_i: D-Glucose-1-phosphate phosphohydrolase | H2O + alpha-D-glucose 1-phosphate(2-) <-> D-glucopyranose + phosphate | intracellular | 3.1.3.10 | - | -
MNXR62592_i | alpha-maltotriose + glucan <-> D-glucopyranose + glucan | intracellular | 2.4.1.25 | MetaCyc_GHBC_1518_MONOMER | -
MNXR37629_i | a long-linear glucan + phosphate <-> a long-linear glucan + alpha-D-glucose 1-phosphate(2-) | intracellular | 2.4.1.1 | MetaCyc_GHBC_86_MONOMER | -
MNXR22483_i | a long-linear glucan + alpha-D-glucose <-> a short glucan | intracellular | 2.4.1.25 | MetaCyc_GHBC_1518_MONOMER | -
MNXR22480_i | H2O + a long-linear glucan <-> a short glucan | intracellular | 3.2.1.1 | MetaCyc_GHBC_1608_MONOMER | -
MNXR37145_i | alpha-maltotetraose + alpha-D-glucose 1-phosphate(2-) <-> glycogen + phosphate | intracellular | 2.4.1.1 | MetaCyc_GHBC_86_MONOMER | -
MNXR22897_i | glycogen <-> a glucosylated glycogenin | intracellular | 2.4.1.18 | MetaCyc_GHBC_706_MONOMER | -
MNXR61970_i | alpha-D-glucose <-> glycogen | intracellular | 2.4.1.18 | MetaCyc_GHBC_706_MONOMER | -
MNXR61973_i | limit dextrin + alpha-D-glucose 1-phosphate(2-) <-> glycogen + phosphate | intracellular | 2.4.1.1 | MetaCyc_GHBC_86_MONOMER | -
MNXR37839_i | alpha-D-glucose 1-phosphate(2-) <-> a debranched limit dextrin + phosphate | intracellular | 2.4.1.1 | MetaCyc_GHBC_86_MONOMER | -
MNXR63884_i | H2O + limit dextrin <-> alpha-maltotetraose + a debranched limit dextrin | intracellular | 3.2.1.33 | MetaCyc_GHBC_724_MONOMER | -
MNXR39737_i | alpha-maltotriose + alpha-D-glucose 1-phosphate(2-) <-> alpha-maltotetraose + phosphate | intracellular | 2.4.1.1 | MetaCyc_GHBC_86_MONOMER | -
MNXR37560_i | a linear malto-oligosaccharide + phosphate <-> a linear malto-oligosaccharide + alpha-D-glucose 1-phosphate(2-) | intracellular | 2.4.1.1 | MetaCyc_GHBC_86_MONOMER | -
MNXR37545_i | an exposed unphosphorylated, (α-1,6)-branched malto-oligosaccharide tail on amylopectin + H2O <-> a linear malto-oligosaccharide + amylopectin | intracellular | 3.2.1.68 | MetaCyc_GHBC_724_MONOMER or MetaCyc_GHBC_1513_MONOMER or MetaCyc_GHBC_1514_MONOMER | -
MNXR63885_i | phosphate + alpha-D-glucose <-> alpha-D-glucose 1-phosphate(2-) + alpha-D-glucose | intracellular | 2.4.1.1 | MetaCyc_GHBC_86_MONOMER | -
MNXR39720_i | H2O + alpha-maltotriose <-> beta-maltose + alpha-D-glucose | intracellular | 3.2.1.20 | - | -
MNXR36903_i | H2O + a 1-6-α-D-glucan <-> a 1-6-α-D-glucan + beta-maltose | intracellular | 3.2.1.68 | MetaCyc_GHBC_724_MONOMER or MetaCyc_GHBC_1513_MONOMER or MetaCyc_GHBC_1514_MONOMER | -
MNXR61672_i | starch + H2O <-> glucose + beta-maltose | intracellular | 3.2.1.1 | MetaCyc_GHBC_1608_MONOMER | -
MNXR63373_i | alpha-D-glucose <-> starch | intracellular | 2.4.1.18 | MetaCyc_GHBC_706_MONOMER | -
MNXR22478_i | starch + H2O <-> a large-branched glucan | intracellular | 3.2.1.1 | MetaCyc_GHBC_1608_MONOMER | -